A KEGG organism pathway
Organism: Acidovorax carolinensis NA3 (Prokaryotes > Bacteria > Betaproteobacteria > Acidovorax) (part 2 of 3)
The steps and any description are KEGG's general ones. This genome's genes are matched to them by orthology.

## Further reactions
* 5-Oxopentanoate <=> Glutarate. 5-Oxopentanoate + NAD+ + H2O <=> Glutarate + NADH + H+ (R02401, EC 1.2.1.20). Catalysed by succinate-semialdehyde dehydrogenase / glutarate-semialdehyde dehydrogenase: gabD (CBP34_10290).
* Glutarate <=> Glutaryl-CoA. Glutarate + Succinyl-CoA <=> Glutaryl-CoA + Succinate (R13035, EC 2.8.3.-). Catalysed by glutaryl-CoA transferase: CBP34_00335, CBP34_00545, CBP34_04930.
* Glutaryl-CoA <=> Crotonoyl-CoA. Glutaryl-CoA + Electron-transferring flavoprotein <=> Crotonoyl-CoA + Reduced electron-transferring flavoprotein + CO2 (R02488, EC 1.3.8.6). Catalysed by glutaryl-CoA dehydrogenase: CBP34_04935.
* Delta1-Piperideine-2-carboxylate <=> L-Pipecolate. L-Pipecolate + NADP+ <=> Delta1-Piperideine-2-carboxylate + NADPH + H+ (R02203, EC 1.5.1.1). Catalysed by 1-piperideine-2-carboxylate/1-pyrroline-2-carboxylate reductase [NAD(P)H]: CBP34_04635.
* Hydroxypyruvate <=> D-Glycerate. D-Glycerate + NAD+ <=> Hydroxypyruvate + NADH + H+ (R01388, EC 1.1.1.81). Catalysed by glyoxylate/hydroxypyruvate/2-ketogluconate reductase: CBP34_08095; glyoxylate/hydroxypyruvate reductase: CBP34_16545.
* D-Glycerate <=> 2-Phospho-D-glycerate. D-Glycerate + ATP <=> 2-Phospho-D-glycerate + ADP (R08572, EC 2.7.1.165). Catalysed by glycerate 2-kinase: CBP34_10680.
* 2-Phospho-D-glycerate <=> Phosphoenolpyruvate. 2-Phospho-D-glycerate <=> Phosphoenolpyruvate + H2O (R00658, EC 4.2.1.11). Catalysed by enolase 1/2/3: CBP34_13660.
* 2-(1,2-Epoxy-1,2-dihydrophenyl)acetyl-CoA <=> 2-Oxepin-2(3H)-ylideneacetyl-CoA (R09837, EC 5.3.3.18). Catalysed by 2-(1,2-epoxy-1,2-dihydrophenyl)acetyl-CoA isomerase: CBP34_00125, CBP34_00600, CBP34_00660.
* 3-Oxo-5,6-dehydrosuberyl-CoA <=> 5-Carboxy-2-pentenoyl-CoA. 3-Oxo-5,6-dehydrosuberyl-CoA + CoA <=> 5-Carboxy-2-pentenoyl-CoA + Acetyl-CoA (R09839, EC 2.3.1.223). Catalysed by 2-(1,2-epoxy-1,2-dihydrophenyl)acetyl-CoA isomerase: CBP34_00125, CBP34_00600, CBP34_00660.
* 5-Carboxy-2-pentenoyl-CoA <=> (3S)-3-Hydroxyadipyl-CoA. 5-Carboxy-2-pentenoyl-CoA + H2O <=> (3S)-3-Hydroxyadipyl-CoA (R06942, EC 4.2.1.17). Catalysed by enoyl-CoA hydratase: CBP34_03565.
* (3S)-3-Hydroxyadipyl-CoA <=> 3-Oxoadipyl-CoA. (3S)-3-Hydroxyadipyl-CoA + NAD+ <=> 3-Oxoadipyl-CoA + NADH + H+ (R06941, EC 1.1.1.157). Catalysed by 3-hydroxybutyryl-CoA dehydrogenase: CBP34_02120, CBP34_08530.
* 3-Oxoadipyl-CoA <=> Succinyl-CoA. Succinyl-CoA + Acetyl-CoA <=> CoA + 3-Oxoadipyl-CoA (R00829, EC 2.3.1.16, 2.3.1.174). Catalysed by acetyl-CoA acyltransferase: CBP34_00695, CBP34_02705; 3-oxoadipyl-CoA thiolase: CBP34_03830.
* cis-2,3-Dihydro-2,3-dihydroxybiphenyl <=> Biphenyl-2,3-diol. cis-2,3-Dihydro-2,3-dihydroxybiphenyl + NAD+ <=> Biphenyl-2,3-diol + NADH + H+ (R05239, EC 1.3.1.56). Catalysed by cis-2,3-dihydrobiphenyl-2,3-diol dehydrogenase: CBP34_05145.
* cis-2,3-Dihydro-2,3-dihydroxy-4'-chlorobiphenyl <=> 2,3-Dihydroxy-4'-chlorobiphenyl. cis-2,3-Dihydro-2,3-dihydroxy-4'-chlorobiphenyl + NAD+ <=> 2,3-Dihydroxy-4'-chlorobiphenyl + NADH + H+ (R05241, EC 1.3.1.56). Catalysed by cis-2,3-dihydrobiphenyl-2,3-diol dehydrogenase: CBP34_05145.
* Acetate <=> Acetyl phosphate. ATP + Acetate <=> ADP + Acetyl phosphate (R00315, EC 2.7.2.1). Catalysed by acetate kinase: CBP34_07110, CBP34_17995.
* Acetate <=> Acetyl-CoA. ATP + Acetate + CoA <=> AMP + Diphosphate + Acetyl-CoA (R00235, EC 6.2.1.1). Catalysed by acetyl-CoA synthetase: CBP34_07435.
* 10-Formyltetrahydrofolate <=> 5,10-Methenyltetrahydrofolate. 5,10-Methenyltetrahydrofolate + H2O <=> 10-Formyltetrahydrofolate + H+ (R01655, EC 3.5.4.9). Catalysed by methylenetetrahydrofolate dehydrogenase (NADP+) / methenyltetrahydrofolate cyclohydrolase: CBP34_09850.
* 5,10-Methenyltetrahydrofolate <=> 5,10-Methylenetetrahydrofolate. 5,10-Methylenetetrahydrofolate + NADP+ <=> 5,10-Methenyltetrahydrofolate + NADPH (R01220, EC 1.5.1.5). Catalysed by methylenetetrahydrofolate dehydrogenase (NADP+) / methenyltetrahydrofolate cyclohydrolase: CBP34_09850.
* 5,10-Methylenetetrahydrofolate <=> 5-Methyltetrahydrofolate. 5-Methyltetrahydrofolate + NAD+ <=> 5,10-Methylenetetrahydrofolate + NADH + H+ (R07168, EC 1.5.1.54). Catalysed by methylenetetrahydrofolate reductase (NADH): CBP34_16400.
* Naphthalene <=> cis-1,2-Dihydronaphthalene-1,2-diol. Naphthalene + Oxygen + NADH + H+ <=> cis-1,2-Dihydronaphthalene-1,2-diol + NAD+ (R02968, EC 1.14.12.12). Catalysed by naphthalene 1,2-dioxygenase subunit alpha: CBP34_05150.
* 2-Hydroxychromene-2-carboxylate <=> trans-o-Hydroxybenzylidenepyruvate. trans-o-Hydroxybenzylidenepyruvate <=> 2-Hydroxychromene-2-carboxylate (R05137, EC 5.99.1.4). Catalysed by 2-hydroxychromene-2-carboxylate isomerase: CBP34_05160.
* trans-o-Hydroxybenzylidenepyruvate <=> Salicylaldehyde. Salicylaldehyde + Pyruvate <=> trans-o-Hydroxybenzylidenepyruvate + H2O (R05136, EC 4.1.2.45). Catalysed by trans-o-hydroxybenzylidenepyruvate hydratase-aldolase: CBP34_05225.
* (2R)-3-Sulfolactate <=> 3-Sulfopyruvate. (2R)-3-Sulfolactate + NAD+ <=> 3-Sulfopyruvate + NADH + H+ (R07136, EC 1.1.1.37). Catalysed by malate dehydrogenase: CBP34_06095.
* L-Aspartate <=> 4-Phospho-L-aspartate. ATP + L-Aspartate <=> ADP + 4-Phospho-L-aspartate (R00480, EC 2.7.2.4). Catalysed by aspartate kinase: CBP34_06425.
* 4-Phospho-L-aspartate <=> L-Aspartate 4-semialdehyde. L-Aspartate 4-semialdehyde + Orthophosphate + NADP+ <=> 4-Phospho-L-aspartate + NADPH + H+ (R02291, EC 1.2.1.11). Catalysed by aspartate-semialdehyde dehydrogenase: CBP34_14225.
* 2-Hydroxy-5-carboxymethylmuconate semialdehyde <=> 5-Carboxymethyl-2-hydroxymuconate. 2-Hydroxy-5-carboxymethylmuconate semialdehyde + NAD+ + H2O <=> 5-Carboxymethyl-2-hydroxymuconate + NADH + H+ (R04418, EC 1.1.1.312). Catalysed by 2-hydroxy-4-carboxymuconate semialdehyde hemiacetal dehydrogenase: CBP34_05090.
* 5-Carboxymethyl-2-hydroxymuconate <=> 5-Carboxy-2-oxohept-3-enedioate (R04379, EC 5.3.3.10). Catalysed by 5-carboxymethyl-2-hydroxymuconate isomerase: CBP34_04155.
* 3-Oxopropanoate <=> Acetyl-CoA. 3-Oxopropanoate + CoA + NAD+ <=> Acetyl-CoA + CO2 + NADH + H+ (R00705, EC 1.2.1.18, 1.2.1.27). Catalysed by malonate-semialdehyde dehydrogenase (acetylating) / methylmalonate-semialdehyde dehydrogenase: CBP34_09090, CBP34_12925.
* 3-Oxopropanoate <=> Acetyl-CoA. 3-Oxopropanoate + CoA + NADP+ <=> Acetyl-CoA + CO2 + NADPH + H+ (R00706, EC 1.2.1.18). Catalysed by malonate-semialdehyde dehydrogenase (acetylating) / methylmalonate-semialdehyde dehydrogenase: CBP34_09090, CBP34_12925.
* D-Fructose 6-phosphate <=> D-Fructose 1,6-bisphosphate. ATP + D-Fructose 6-phosphate <=> ADP + D-Fructose 1,6-bisphosphate (R00756, EC 2.7.1.11). Catalysed by 6-phosphofructokinase 2: CBP34_17620.
* Sulfate <=> Adenylyl sulfate. ATP + Sulfate <=> Diphosphate + Adenylyl sulfate (R00529, EC 2.7.7.4). Catalysed by sulfate adenylyltransferase subunit 1: CBP34_08585; sulfate adenylyltransferase subunit 2: CBP34_08590.
* 3'-Phosphoadenylyl sulfate <=> Sulfite. Thioredoxin + 3'-Phosphoadenylyl sulfate <=> Thioredoxin disulfide + Sulfite + Adenosine 3',5'-bisphosphate (R02021, EC 1.8.4.8). Catalysed by phosphoadenosine phosphosulfate reductase: CBP34_08595.
* 3-(Methylthio)propanoyl-CoA <=> 3-(Methylthio)acryloyl-CoA. 3-(Methylthio)propanoyl-CoA + Acceptor <=> 3-(Methylthio)acryloyl-CoA + Reduced acceptor (R11130, EC 1.3.99.41). Catalysed by 3-(methylsulfanyl)propanoyl-CoA dehydrogenase: CBP34_02685, CBP34_06010.
* Toluene <=> Benzyl alcohol. Benzyl alcohol + 2 Oxidized ferredoxin + H2O <=> Toluene + Oxygen + 2 Reduced ferredoxin + 2 H+ (R02550, EC 1.14.15.26, 1.14.13.-). Catalysed by toluene monooxygenase electron transfer component: CBP34_05140.
* Nitrate <=> Nitrite. Nitrate + Hydroquinone <=> Nitrite + Quinone + H2O (R09497, EC 1.7.5.1). Catalysed by nitrate reductase gamma subunit: CBP34_01795.
* (Z)-But-2-ene-1,2,3-tricarboxylate <=> (2S,3R)-3-Hydroxybutane-1,2,3-tricarboxylate. (2S,3R)-3-Hydroxybutane-1,2,3-tricarboxylate <=> (Z)-But-2-ene-1,2,3-tricarboxylate + H2O (R04425, EC 4.2.1.99). Catalysed by aconitate hydratase 2 / 2-methylisocitrate dehydratase: CBP34_06110; aconitate hydratase A / 2-methylisocitrate dehydratase: acnA.
* Acetaldehyde <=> Acetate. Acetaldehyde + NAD+ + H2O <=> Acetate + NADH + H+ (R00710, EC 1.2.1.3). Catalysed by aldehyde dehydrogenase (NAD+): CBP34_12520.
* Acetaldehyde <=> Acetate. Acetaldehyde + NADP+ + H2O <=> Acetate + NADPH + H+ (R00711, EC 1.2.1.-). Catalysed by aldehyde dehydrogenase: CBP34_05200.
* Glycolate <=> Glyoxylate. Glycolate + NADP+ <=> Glyoxylate + NADPH + H+ (R00465, EC 1.1.1.79). Catalysed by glyoxylate/hydroxypyruvate/2-ketogluconate reductase: CBP34_08095; glyoxylate/hydroxypyruvate reductase: CBP34_16545.
* Glycolate <=> Glyoxylate. Glycolate + Oxygen <=> Glyoxylate + Hydrogen peroxide (R00475, EC 1.1.3.15). Catalysed by glycolate dehydrogenase FAD-binding subunit: CBP34_00865; glycolate dehydrogenase iron-sulfur subunit: CBP34_00875.
* Glycolate <=> Glyoxylate. Glycolate + Acceptor <=> Glyoxylate + Reduced acceptor (R00476, EC 1.1.99.14). Catalysed by glycolate dehydrogenase FAD-binding subunit: CBP34_00865; glycolate dehydrogenase iron-sulfur subunit: CBP34_00875.
* Succinate + 2-Hydroxy-2,4-pentadienoate <=> 2-Hydroxy-6-oxonona-2,4-diene-1,9-dioate. 2-Hydroxy-2,4-pentadienoate + Succinate <=> 2-Hydroxy-6-oxonona-2,4-diene-1,9-dioate + H2O (R02603, EC 3.7.1.14). Catalysed by 2-hydroxy-6-oxonona-2,4-dienedioate hydrolase: CBP34_06360, CBP34_10010.
* Succinate <=> Succinyl-CoA. Succinyl-CoA + Acetate <=> Acetyl-CoA + Succinate (R10343, EC 2.8.3.18). Catalysed by succinyl-CoA:acetate CoA-transferase: CBP34_00310.
* Fumarate + Acetoacetate <=> 4-Fumarylacetoacetate. Acetoacetate + Fumarate <=> 4-Fumarylacetoacetate + H2O (R01364, EC 3.7.1.2). Catalysed by fumarylacetoacetase: CBP34_04120; fumarylacetoacetate (FAA) hydrolase: CBP34_01855.
* (S)-Malate <=> Glyoxylate. (S)-Malate + CoA <=> Acetyl-CoA + H2O + Glyoxylate (R00472, EC 2.3.3.9). Catalysed by malate synthase: CBP34_18090.
* Pyruvate <=> Phosphoenolpyruvate. ATP + Pyruvate <=> ADP + Phosphoenolpyruvate (R00200, EC 2.7.1.40). Catalysed by pyruvate kinase: CBP34_18385.
* Pyruvate <=> Acetyl-CoA. Pyruvate + CoA + NAD+ <=> Acetyl-CoA + CO2 + NADH + H+ (R00209, EC 1.2.1.104). Catalysed by pyruvate dehydrogenase E1 component: CBP34_09835; dihydrolipoyl dehydrogenase: CBP34_08735, CBP34_10030; pyruvate dehydrogenase E2 component (dihydrolipoyllysine-residue acetyltransferase): CBP34_09830.
* Succinate semialdehyde <=> Succinate. Succinate semialdehyde + NAD+ + H2O <=> Succinate + NADH + H+ (R00713, EC 1.2.1.16). Catalysed by succinate-semialdehyde dehydrogenase / glutarate-semialdehyde dehydrogenase: gabD.
* Succinate semialdehyde <=> Succinate. Succinate semialdehyde + NADP+ + H2O <=> Succinate + NADPH + H+ (R00714, EC 1.2.1.16, 1.2.1.79). Catalysed by succinate-semialdehyde dehydrogenase / glutarate-semialdehyde dehydrogenase: gabD.
* (S)-3-Hydroxybutanoyl-CoA <=> Acetoacetyl-CoA. (S)-3-Hydroxybutanoyl-CoA + NADP+ <=> Acetoacetyl-CoA + NADPH + H+ (R01976, EC 1.1.1.157). Catalysed by 3-hydroxybutyryl-CoA dehydrogenase: CBP34_02120, CBP34_08530.
* 4-Methylcatechol <=> 3-Methyl-cis,cis-hexadienedioate. 4-Methylcatechol + Oxygen <=> 3-Methyl-cis,cis-hexadienedioate (R05299, EC 1.13.11.1). Catalysed by catechol 1,2-dioxygenase: CBP34_07680.
* 3-Methyl-cis,cis-hexadienedioate <=> 3-Methylmuconolactone (R09229, EC 5.5.1.1). Catalysed by muconate cycloisomerase: CBP34_07695, CBP34_17020.
* Oxaloacetate <=> Phosphoenolpyruvate. GTP + Oxaloacetate <=> GDP + Phosphoenolpyruvate + CO2 (R00431, EC 4.1.1.32). Catalysed by phosphoenolpyruvate carboxykinase (GTP): CBP34_00475.
* Oxaloacetate <=> Phosphoenolpyruvate. ITP + Oxaloacetate <=> IDP + Phosphoenolpyruvate + CO2 (R00726, EC 4.1.1.32). Catalysed by phosphoenolpyruvate carboxykinase (GTP): CBP34_00475.
* Adipyl-CoA <=> 5-Carboxy-2-pentenoyl-CoA. Adipyl-CoA + FAD <=> 5-Carboxy-2-pentenoyl-CoA + FADH2 (R06943, EC 1.3.99.-). Catalysed by acyl-CoA dehydrogenase: CBP34_00560.
* L-Glutamate <=> L-Glutamine. 2 L-Glutamate + NADP+ <=> L-Glutamine + 2-Oxoglutarate + NADPH + H+ (R00114, EC 1.4.1.13). Catalysed by glutamate synthase (NADPH) large chain: CBP34_16135; glutamate synthase (NADPH) small chain: gltD.
* L-Glutamate <=> 2-Oxoglutarate. L-Glutamate + NAD+ + H2O <=> 2-Oxoglutarate + Ammonia + NADH + H+ (R00243, EC 1.4.1.3). Catalysed by glutamate dehydrogenase (NAD(P)+): CBP34_00740.
* 2-Oxoglutarate <=> Succinyl-CoA. 2-Oxoglutarate + CoA + NAD+ <=> Succinyl-CoA + CO2 + NADH + H+ (R08549, EC 1.2.1.105). Catalysed by 2-oxoglutarate dehydrogenase E1 component: CBP34_08725; dihydrolipoyl dehydrogenase: CBP34_08735, CBP34_10030; 2-oxoglutarate dehydrogenase E2 component (dihydrolipoamide succinyltransferase): CBP34_08730.
* L-Glutamate <=> L-Glutamyl-tRNA(Glu). tRNA(Glu) + L-Glutamate + ATP <=> L-Glutamyl-tRNA(Glu) + Diphosphate + AMP (R05578, EC 6.1.1.17). Catalysed by glutamyl-tRNA synthetase: CBP34_11890.
* L-Glutamyl-tRNA(Glu) <=> (S)-4-Amino-5-oxopentanoate. L-Glutamyl-tRNA(Glu) + NADPH + H+ <=> (S)-4-Amino-5-oxopentanoate + tRNA(Glu) + NADP+ (R04109, EC 1.2.1.70). Catalysed by glutamyl-tRNA reductase: CBP34_15755.
* (S)-4-Amino-5-oxopentanoate <=> 5-Aminolevulinate. 5-Aminolevulinate <=> (S)-4-Amino-5-oxopentanoate (R02272, EC 5.4.3.8). Catalysed by glutamate-1-semialdehyde 2,1-aminomutase: CBP34_03655.
* 5-Aminolevulinate <=> Porphobilinogen. 2 5-Aminolevulinate <=> Porphobilinogen + 2 H2O (R00036, EC 4.2.1.24). Catalysed by porphobilinogen synthase: CBP34_01300.
* Porphobilinogen <=> Hydroxymethylbilane. 4 Porphobilinogen + H2O <=> Hydroxymethylbilane + 4 Ammonia (R00084, EC 2.5.1.61). Catalysed by hydroxymethylbilane synthase: CBP34_05460.
* Hydroxymethylbilane <=> Uroporphyrinogen III. Hydroxymethylbilane <=> Uroporphyrinogen III + H2O (R03165, EC 4.2.1.75). Catalysed by uroporphyrinogen-III synthase: CBP34_05455.
* Uroporphyrinogen III <=> Precorrin 2. 2 S-Adenosyl-L-methionine + Uroporphyrinogen III <=> 2 S-Adenosyl-L-homocysteine + Precorrin 2 (R03194, EC 2.1.1.107). Catalysed by uroporphyrin-III C-methyltransferase: CBP34_02330, CBP34_05820.
* Isocitrate <=> Glyoxylate. Isocitrate <=> Succinate + Glyoxylate (R00479, EC 4.1.3.1). Catalysed by isocitrate/methylisocitrate lyase: CBP34_10950.
* 3-Phospho-D-glycerate <=> 3-Phosphonooxypyruvate. 3-Phospho-D-glycerate + NAD+ <=> 3-Phosphonooxypyruvate + NADH + H+ (R01513, EC 1.1.1.95). Catalysed by D-3-phosphoglycerate dehydrogenase / 2-oxoglutarate reductase: CBP34_08975, CBP34_15705.
* D-Ribose 5-phosphate <=> 5-Phospho-alpha-D-ribose 1-diphosphate. ATP + D-Ribose 5-phosphate <=> AMP + 5-Phospho-alpha-D-ribose 1-diphosphate (R01049, EC 2.7.6.1). Catalysed by ribose-phosphate pyrophosphokinase: CBP34_07055, CBP34_09740, CBP34_15545.
* Delta1-Piperideine-2-carboxylate <=> L-Pipecolate. L-Pipecolate + NAD+ <=> Delta1-Piperideine-2-carboxylate + NADH + H+ (R02201, EC 1.5.1.1). Catalysed by 1-piperideine-2-carboxylate/1-pyrroline-2-carboxylate reductase [NAD(P)H]: CBP34_04635.
* L-Serine <=> O-Acetyl-L-serine. L-Serine + Acetyl-CoA <=> O-Acetyl-L-serine + CoA (R00586, EC 2.3.1.30). Catalysed by serine O-acetyltransferase: CBP34_05765.
* Hydrogen sulfide + O-Acetyl-L-serine <=> Acetate + L-Cysteine. O-Acetyl-L-serine + Hydrogen sulfide <=> L-Cysteine + Acetate (R00897, EC 2.5.1.47). Catalysed by cysteine synthase: CBP34_02855.
* 2-Phospho-D-glycerate <=> 3-Phospho-D-glycerate (R01518, EC 5.4.2.11). Catalysed by 2,3-bisphosphoglycerate-dependent phosphoglycerate mutase: gpmA (CBP34_04050); 2,3-bisphosphoglycerate-dependent phosphoglycerate mutase: CBP34_02345, CBP34_15600.
* alpha-D-Glucose 6-phosphate <=> beta-D-Fructose 6-phosphate (R02740, EC 5.3.1.9). Catalysed by glucose-6-phosphate isomerase: CBP34_03225.
* 4-Maleylacetoacetate <=> 4-Fumarylacetoacetate (R03181, EC 5.2.1.2). Catalysed by maleylacetoacetate isomerase: CBP34_09195.
* 2,5-Dihydroxybenzoate <=> Maleylpyruvate. 2,5-Dihydroxybenzoate + Oxygen <=> Maleylpyruvate (R02656, EC 1.13.11.4). Catalysed by gentisate 1,2-dioxygenase: CBP34_05180.
* 4-Hydroxybenzoate <=> Phenol. 4-Hydroxybenzoate <=> Phenol + CO2 (R01238, EC 4.1.1.61). Catalysed by flavin prenyltransferase: CBP34_19085.
* 3,4-Dihydroxybenzoate <=> 4-Carboxy-2-hydroxymuconate semialdehyde. 3,4-Dihydroxybenzoate + Oxygen <=> 4-Carboxy-2-hydroxymuconate semialdehyde (R01632, EC 1.13.11.8). Catalysed by protocatechuate 4,5-dioxygenase, alpha chain: CBP34_05080; protocatechuate 4,5-dioxygenase, beta chain: CBP34_05085.
* Formate <=> CO2. Formate + NAD+ <=> H+ + CO2 + NADH (R00519, EC 1.17.1.9). Catalysed by formate dehydrogenase major subunit: CBP34_04235, CBP34_04265; formate dehydrogenase iron-sulfur subunit: CBP34_04270; formate dehydrogenase subunit gamma: CBP34_04280; formate dehydrogenase beta subunit: CBP34_04230.
* 2,3-Dihydroxytoluene <=> 2-Hydroxy-6-keto-2,4-heptadienoate. 2,3-Dihydroxytoluene + Oxygen <=> 2-Hydroxy-6-keto-2,4-heptadienoate (R04089, EC 1.13.11.2). Catalysed by catechol 2,3-dioxygenase: CBP34_01080.
* S-(Hydroxymethyl)glutathione <=> S-Formylglutathione. S-(Hydroxymethyl)glutathione + NAD+ <=> S-Formylglutathione + NADH + H+ (R06983, EC 1.1.1.284). Catalysed by S-(hydroxymethyl)glutathione dehydrogenase / alcohol dehydrogenase: CBP34_06055.
* S-Formylglutathione <=> Formate. S-Formylglutathione + H2O <=> Formate + Glutathione (R00527, EC 3.1.2.12). Catalysed by S-formylglutathione hydrolase: CBP34_06050.
* Toluene <=> o-Cresol. Toluene + Oxygen + NADH + H+ <=> o-Cresol + NAD+ + H2O (R03560, EC 1.14.13.243). Catalysed by phenol/toluene 2-monooxygenase (NADH) P3/A3: CBP34_01060; phenol/toluene 2-monooxygenase (NADH) P1/A1: CBP34_01050; phenol/toluene 2-monooxygenase (NADH) P2/A2: CBP34_01055; phenol/toluene 2-monooxygenase (NADH) P4/A4: CBP34_01065; phenol/toluene 2-monooxygenase (NADH) P5/A5: CBP34_01070; phenol/toluene 2-monooxygenase (NADH) P0/A0: CBP34_01045.
* o-Cresol <=> 2,3-Dihydroxytoluene. o-Cresol + Oxygen + NADH + H+ <=> 2,3-Dihydroxytoluene + NAD+ + H2O (R03608, EC 1.14.13.243). Catalysed by phenol/toluene 2-monooxygenase (NADH) P3/A3: CBP34_01060; phenol/toluene 2-monooxygenase (NADH) P1/A1: CBP34_01050; phenol/toluene 2-monooxygenase (NADH) P2/A2: CBP34_01055; phenol/toluene 2-monooxygenase (NADH) P4/A4: CBP34_01065; phenol/toluene 2-monooxygenase (NADH) P5/A5: CBP34_01070; phenol/toluene 2-monooxygenase (NADH) P0/A0: CBP34_01045.
* Toluene <=> 3-Cresol. Toluene + Oxygen + NADPH + H+ <=> 3-Cresol + NADP+ + H2O (R03562, EC 1.14.13.-). Catalysed by toluene monooxygenase electron transfer component: CBP34_05140.
* Toluene <=> 4-Cresol. Toluene + NADH + H+ + Oxygen <=> 4-Cresol + NAD+ + H2O (R05666, EC 1.14.13.236). Catalysed by toluene monooxygenase electron transfer component: CBP34_05140.
* D-Gluconic acid <=> 2-Keto-D-gluconic acid. D-Gluconic acid + NADP+ <=> 2-Keto-D-gluconic acid + NADPH + H+ (R01739, EC 1.1.1.215). Catalysed by glyoxylate/hydroxypyruvate/2-ketogluconate reductase: CBP34_08095.
* L-Aspartate 4-semialdehyde <=> (2S,4S)-4-Hydroxy-2,3,4,5-tetrahydrodipicolinate. L-Aspartate 4-semialdehyde + Pyruvate <=> (2S,4S)-4-Hydroxy-2,3,4,5-tetrahydrodipicolinate + H2O (R10147, EC 4.3.3.7). Catalysed by 4-hydroxy-tetrahydrodipicolinate synthase: CBP34_13595.
* 2-Hydroxy-5-carboxymethylmuconate semialdehyde <=> 5-Carboxymethyl-2-hydroxymuconate. 2-Hydroxy-5-carboxymethylmuconate semialdehyde + NADP+ + H2O <=> 5-Carboxymethyl-2-hydroxymuconate + NADPH + H+ (R04419, EC 1.1.1.312). Catalysed by 2-hydroxy-4-carboxymuconate semialdehyde hemiacetal dehydrogenase: CBP34_05090.
* 3-Hydroxypimeloyl-CoA <=> 3-Oxopimeloyl-CoA. 3-Hydroxypimeloyl-CoA + NAD+ <=> 3-Oxopimeloyl-CoA + NADH + H+ (R05305, EC 1.1.1.35). Catalysed by 3-hydroxyacyl-CoA dehydrogenase: CBP34_02695, CBP34_08340.
* 3-Oxopimeloyl-CoA <=> Glutaryl-CoA. 3-Oxopimeloyl-CoA + CoA <=> Glutaryl-CoA + Acetyl-CoA (R05586, EC 2.3.1.16). Catalysed by acetyl-CoA acyltransferase: CBP34_00695, CBP34_02705.
* Xanthine <=> Urate. Xanthine + NAD+ + H2O <=> Urate + NADH + H+ (R02103, EC 1.17.1.4). Catalysed by xanthine dehydrogenase small subunit: CBP34_04565; xanthine dehydrogenase large subunit: CBP34_04560.
* 5-Hydroxyisourate <=> 5-Hydroxy-2-oxo-4-ureido-2,5-dihydro-1H-imidazole-5-carboxylate. 5-Hydroxyisourate + H2O <=> 5-Hydroxy-2-oxo-4-ureido-2,5-dihydro-1H-imidazole-5-carboxylate (R06601, EC 3.5.2.17). Catalysed by 5-hydroxyisourate hydrolase: CBP34_04490.
* (S)-Allantoin <=> Allantoate. (S)-Allantoin + H2O <=> Allantoate (R02425, EC 3.5.2.5). Catalysed by allantoinase: CBP34_04485.
* Urea <=> HCO3- + Ammonia. Urea + 2 H2O <=> HCO3- + 2 Ammonia (R13420, EC 3.5.1.5). Catalysed by urease subunit alpha: CBP34_04345; urease subunit beta: CBP34_04350; urease subunit gamma: CBP34_04360.
* Ammonia <=> L-Glutamine. ATP + L-Glutamate + Ammonia <=> ADP + Orthophosphate + L-Glutamine (R00253, EC 6.3.1.2). Catalysed by glutamine synthetase: CBP34_13220.
* Urate <=> 5-Hydroxyisourate. Urate + NADH + H+ + Oxygen <=> 5-Hydroxyisourate + NAD+ + H2O (R09514, EC 1.14.13.113). Catalysed by FAD-dependent urate hydroxylase: CBP34_17345.
* Hydrogen sulfide <=> Polysulfide. n Hydrogen sulfide + n Quinone <=> Polysulfide + n Hydroquinone (R10152, EC 1.8.5.4). Catalysed by sulfide:quinone oxidoreductase: CBP34_09375.
* S-Sulfanylglutathione <=> Sulfite. S-Sulfanylglutathione + Oxygen + H2O <=> Glutathione + Sulfite (R08678, EC 1.13.11.18). Catalysed by sulfur dioxygenase: CBP34_02505.
* 3-Oxoadipate <=> 3-Oxoadipyl-CoA. Succinyl-CoA + 3-Oxoadipate <=> Succinate + 3-Oxoadipyl-CoA (R02990, EC 2.8.3.6). Catalysed by 3-oxoadipate CoA-transferase, alpha subunit: CBP34_03820; 3-oxoadipate CoA-transferase, beta subunit: CBP34_03825.
* Thiosulfate <=> Sulfite. Thiosulfate + Cyanide ion <=> Sulfite + Thiocyanate (R01931, EC 2.8.1.1). Catalysed by thiosulfate/3-mercaptopyruvate sulfurtransferase: CBP34_05490; thiosulfate sulfurtransferase: CBP34_09360.
* Parapyruvate <=> Pyruvate. Parapyruvate <=> 2 Pyruvate (R00008, EC 4.1.3.17). Catalysed by 4-hydroxy-4-methyl-2-oxoglutarate aldolase: CBP34_05065.
* D-Glucose 1-phosphate <=> UDP-glucose. UTP + D-Glucose 1-phosphate <=> Diphosphate + UDP-glucose (R00289, EC 2.7.7.9). Catalysed by UTP--glucose-1-phosphate uridylyltransferase: CBP34_05415.
* 4-Carboxy-4-hydroxy-2-oxoadipate <=> Pyruvate + Oxaloacetate. 4-Carboxy-4-hydroxy-2-oxoadipate <=> Oxaloacetate + Pyruvate (R00350, EC 4.1.3.17). Catalysed by 4-hydroxy-4-methyl-2-oxoglutarate aldolase: CBP34_05065.
* O-Phospho-L-serine <=> L-Serine. O-Phospho-L-serine + H2O <=> L-Serine + Orthophosphate (R00582, EC 3.1.3.3). Catalysed by phosphoserine phosphatase: CBP34_07790.
* (R)-Lactate <=> Pyruvate. (R)-Lactate + NAD+ <=> Pyruvate + NADH + H+ (R00704, EC 1.1.1.28). Catalysed by D-lactate dehydrogenase: CBP34_07070.

The pathway described above: Microbial metabolism in diverse environments - Acidovorax carolinensis NA3
KEGG pathway acin01120
